One subsystem of Andres (Talon-Jost/SynCom), a genome-scale metabolic model of an organism or community that the file does not name: 7 reactions and 7 genes.

1. Acetate:CoA ligase (AMP-forming), EC 6.2.1.1
   ATP + CoA + Acetate => PPi + H+ + AMP + Acetyl-CoA  (cytosol)
   Genes: gnl_DSMZ_unitig_0_quiver_consensus_3045587_3047449 or gnl_DSMZ_unitig_0_quiver_consensus_3622941_3621409 or gnl_DSMZ_unitig_0_quiver_consensus_4134854_4136794 or gnl_DSMZ_unitig_0_quiver_consensus_5189899_5187956 or gnl_DSMZ_unitig_0_quiver_consensus_6034804_6036738

2. ATP:acetate phosphotransferase, EC 2.7.2.15, 2.7.2.1
   ATP + Acetate <=> ADP + Acetylphosphate  (cytosol)
   Genes: gnl_DSMZ_unitig_0_quiver_consensus_1218742_1219917

3. ATP:acetate adenylyltransferase, EC 6.2.1.1
   ATP + Acetate => PPi + Acetyl adenylate  (cytosol)
   Genes: gnl_DSMZ_unitig_0_quiver_consensus_3045587_3047449 or gnl_DSMZ_unitig_0_quiver_consensus_3622941_3621409 or gnl_DSMZ_unitig_0_quiver_consensus_4134854_4136794 or gnl_DSMZ_unitig_0_quiver_consensus_5189899_5187956 or gnl_DSMZ_unitig_0_quiver_consensus_6034804_6036738

4. acetyl adenylate:CoA acetyltransferase, EC 6.2.1.1
   CoA + Acetyl adenylate => H+ + AMP + Acetyl-CoA  (cytosol)
   Genes: gnl_DSMZ_unitig_0_quiver_consensus_3045587_3047449 or gnl_DSMZ_unitig_0_quiver_consensus_3622941_3621409 or gnl_DSMZ_unitig_0_quiver_consensus_4134854_4136794 or gnl_DSMZ_unitig_0_quiver_consensus_5189899_5187956 or gnl_DSMZ_unitig_0_quiver_consensus_6034804_6036738

5. Formate:tetrahydrofolate ligase (ADP-forming), EC 6.3.4.3
   ATP + Formate + Tetrahydrofolate => Phosphate + ADP + 10-Formyltetrahydrofolate  (cytosol)

6. 5,10-Methenyltetrahydrofolate 5-hydrolase(decyclizing), EC 3.5.4.9
   H2O + 5-10-Methenyltetrahydrofolate <=> H+ + 10-Formyltetrahydrofolate  (cytosol)
   Genes: gnl_DSMZ_unitig_0_quiver_consensus_4615439_4616287

7. 5,10-methylenetetrahydrofolate:NADP+ oxidoreductase, EC 1.5.1.5
   NADP + 5-10-Methylenetetrahydrofolate <=> NADPH + 5-10-Methenyltetrahydrofolate  (cytosol)
   Genes: gnl_DSMZ_unitig_0_quiver_consensus_4615439_4616287

Subsystem: reductive glycine pathway of autotrophic CO2 fixation